A KEGG organism pathway
Organism: Listeria monocytogenes J1-220 (serotype 4b) (Prokaryotes > Bacteria > Bacilli > Listeria)
Derived from the reference map by orthology, which does not show that the pathway is active here.
Only part of this genome's gene assignments is listed here.

Reaction sequence 1:
1) L-Serine => O-Acetyl-L-serine. L-Serine + Acetyl-CoA <=> O-Acetyl-L-serine + CoA (R00586, EC 2.3.1.30). Catalysed by serine O-acetyltransferase: cysE (LM1816_08870).
2) O-Acetyl-L-serine + Hydrogen sulfide => L-Cysteine. O-Acetyl-L-serine + Hydrogen sulfide <=> L-Cysteine + Acetate (R00897, EC 2.5.1.47). Catalysed by cysteine synthase: cysK (LM1816_04893).

Further reactions:
  3'-Phosphoadenylyl sulfate => Adenylyl sulfate. 3'-Phosphoadenylyl sulfate + H2O <=> Adenylyl sulfate + Orthophosphate (R00508, EC 3.1.3.7). Catalysed by bifunctional oligoribonuclease and PAP phosphatase NrnA: LM1816_12702.
  O-Succinyl-L-homoserine + Hydrogen sulfide => Succinate + L-Homocysteine. O-Succinyl-L-homoserine + Hydrogen sulfide <=> L-Homocysteine + Succinate (R01288, EC 2.5.1.48). Catalysed by cystathionine gamma-synthase: LM1816_09797.
  L-Homoserine => O-Succinyl-L-homoserine. Succinyl-CoA + L-Homoserine <=> CoA + O-Succinyl-L-homoserine (R01777, EC 2.3.1.46). Catalysed by homoserine O-acetyltransferase/O-succinyltransferase: metX (LM1816_10032).
  Alkanesulfonate => Sulfite. Alkanesulfonate + Reduced FMN + Oxygen <=> Aldehyde + FMN + Sulfite + H2O (R07210, EC 1.14.14.5). Catalysed by FMN reductase: ssuE (LM1816_13542).
  Methanesulfonic acid => Sulfite. Methanesulfonic acid + Reduced FMN + Oxygen <=> FMN + Sulfite + H2O + Formaldehyde (R10206, EC 1.14.14.34, 1.14.14.5). Catalysed by FMN reductase: ssuE.

Name of this pathway: Sulfur metabolism - Listeria monocytogenes J1-220 (serotype 4b)
KEGG pathway lmoz00920
Class: Metabolism > Energy metabolism

Modules complete in this genome:
  Cysteine biosynthesis, serine => cysteine (M00021)
